pyrimidine deoxyribonucleosides degradation in Phycisphaera mikurensis
Subsystem of Phycisphaera-mikurensis (paromita98/RECONSTRUCTION-OF-GENOME-SCALE-METABOLIC-MODEL), a genome-scale metabolic model of Phycisphaera mikurensis. It holds 3 reactions.

- Phosphate + Deoxyguanosine <=> Guanine + deoxyribose-1-phosphate in the cytosol. Deoxyguanosine:orthophosphate ribosyltransferase (EC 2.4.2.1), no gene assigned.
- Phosphate + Deoxyuridine <=> Uracil + deoxyribose-1-phosphate in the cytosol. deoxyuridine:orthophosphate 2-deoxy-D-ribosyltransferase (EC 2.4.2.1), no gene assigned.
- Phosphate + Deoxyinosine <=> HYXN + deoxyribose-1-phosphate in the cytosol. Deoxyinosine:orthophosphate ribosyltransferase (EC 2.4.2.1), no gene assigned.